1574262.0 (lanl/friendlyNets): Amino sugar and nucleotide sugar metabolism
Organism: Sutterella sp. KLE1602
6 reactions and 5 genes.
The model file names no subsystems; reactions are grouped by the subsystem or pathway that their identifiers have in BiGG, VMH, KEGG or MetaCyc, so a group may be only a fragment of its pathway.

1. UDP-N-acetylmuramate:NADP+ oxidoreductase, EC 1.1.1.158, 1.3.1.98
   NADP + UDP-MurNAc <-> UDP-N-acetylglucosamine enolpyruvate + NADPH + H+  (cytosol)
   Genes: WP_005435867.1

2. chitobiose N-acetylglucosaminohydrolase, EC 3.2.1.52
   Chitobiose + H2O -> 2 N-Acetyl-D-glucosamine  (cytosol)
   Genes: WP_005433375.1

3. Acetyl-CoA:D-glucosamine-1-phosphate N-acetyltransferase, EC 2.3.1.157
   D-Glucosamine1-phosphate + Acetyl-CoA -> N-Acetyl-D-glucosamine1-phosphate + CoA + H+  (cytosol)
   Genes: WP_005434177.1 and WP_005434177.1

4. UTP:N-acetyl-alpha-D-glucosamine-1-phosphate uridylyltransferase, EC 2.7.7.23
   UTP + N-Acetyl-D-glucosamine1-phosphate -> PPi + UDP-N-acetylglucosamine  (cytosol)
   Genes: WP_005434177.1 and WP_005434177.1

5. Phosphoenolpyruvate:UDP-N-acetyl-D-glucosamine 1-carboxyvinyl-transferase, EC 2.5.1.7
   UDP-N-acetylglucosamine + Phosphoenolpyruvate -> Phosphate + UDP-N-acetylglucosamine enolpyruvate  (cytosol)
   Genes: WP_005434338.1

6. D-Glucosamine 1-phosphate 1,6-phosphomutase, EC 5.4.2.10
   D-Glucosamine1-phosphate <-> D-Glucosamine phosphate  (cytosol)
   Genes: WP_062333794.1

Genes: WP_005435867.1, WP_005434338.1, WP_005433375.1, WP_005434177.1, WP_062333794.1